One subsystem of gapseq_com (YunliEricHsieh/IMIC), a genome-scale metabolic model of an organism or community that the file does not name: 8 reactions and 10 genes.
The model file names no subsystems; reactions are grouped by the subsystem or pathway that their identifiers have in BiGG, VMH, KEGG or MetaCyc, so a group may be only a fragment of its pathway.

reaction | equation | compartment | EC | gene rule | PMID
chitobiose N-acetylglucosaminohydrolase | Chitobiose-c0 + H2O-c0 -> 2 N-Acetyl-D-glucosamine-c0 | c 8 | - | HLX50_20130 | -
beta-D-Galactosyl-1,4-beta-D-glucosylceramide N-acetylhexosaminohydrolase | H2O-c0 + GA2-c0 -> N-Acetyl-D-chondrosamine-c0 + LacCer-c0 | c 8 | - | HLX50_08110 | -
Trihexosylceramide N-acetylhexosaminohydrolase | H2O-c0 + Globoside-c0 -> N-Acetyl-D-chondrosamine-c0 + Trihexosylceramide-c0 | c 8 | - | HLX50_09775 or HLX50_11705 or HLX50_18945 | -
N-Acetyl-D-galactosaminyl-(N-acetylneuraminyl)-D-galactosyl-D- glucosylceramide N-acetylhexosaminohydrolase | H2O-c0 + GM2-c0 -> N-Acetyl-D-chondrosamine-c0 + GM3-c0 | c 8 | - | - | -
chitobiose N-acetylglucosaminohydrolase | Chitobiose-c0 + H2O-c0 -> 2 N-Acetyl-beta-D-glucosamine-c0 | c 8 | - | HLX50_12035 | -
beta-D-Galactosyl-1,4-beta-D-glucosylceramide N-acetylhexosaminohydrolase | H2O-c0 + GA2-c0 -> N-Acetyl-beta-D-galactosamine-c0 + LacCer-c0 | c 8 | - | HLX50_20655 | -
Trihexosylceramide N-acetylhexosaminohydrolase | H2O-c0 + Globoside-c0 -> N-Acetyl-beta-D-galactosamine-c0 + Trihexosylceramide-c0 | c 8 | - | HLX50_03305 or HLX50_10805 | -
N-Acetyl-D-galactosaminyl-(N-acetylneuraminyl)-D-galactosyl-D- glucosylceramide N-acetylhexosaminohydrolase | H2O-c0 + GM2-c0 -> N-Acetyl-beta-D-galactosamine-c0 + GM3-c0 | c 8 | - | HLX50_09710 | -

Subsystem: MUC-GLYCAN DEG